NP_bin_38_pep (JianfengLiu1/Biohydrogen_GEMs_iMeta): Inorganic Ion Transport and Metabolism
Organism: an organism or community that the file does not name
6 reactions and 1 gene.
The model file names no subsystems; reactions are grouped by the subsystem or pathway that their identifiers have in BiGG, VMH, KEGG or MetaCyc, so a group may be only a fragment of its pathway.

- 4 Fe2+ + 4 H+ + O2 -> 4 Iron (Fe3+) + 2 H2O in the cytosol. Ferroxidase (EC 1.16.3.1), no gene assigned. Rhea 11148, 11149; KEGG R00078; MetaNetX MNXR99561.
- Hydrogen sulfide + 2 O2 -> 2 H+ + Sulfate in the cytosol. Hydrogen sulfide oxidation, spontaneous (no gene). MetaNetX MNXR100493.
- Ammonium [periplasm] <-> Ammonium [cytosol]. Ammonia reversible transport (periplasm), spontaneous (no gene). Rhea 28747, 28748; MetaNetX MNXR101950.
- Nitric oxide [periplasm] <-> Nitric oxide [cytosol]. NO transport (diffusion), spontaneous (no gene). MetaNetX MNXR101998.
- O2 [periplasm] <-> O2 [cytosol]. O2 transport via diffusion (periplasm), spontaneous (no gene). MetaNetX MNXR102090.
- ATP [cytosol] + H2O [cytosol] + Zinc [cytosol] -> ADP [cytosol] + H+ [cytosol] + Phosphate [cytosol] + Zinc [periplasm]. Zinc (Zn+2) ABC transporter, efflux (periplasm) (EC 3.6.3.5), encoded by NP_bin_38_GM000201. Rhea 20621, 20622; MetaNetX MNXR105277.